Valine degradation in Idiomarina loihiensis L2TR
Subsystem of Idiomarina loihiensis L2TR SEED model (ModelSEED/ProjectNotebooks), a genome-scale metabolic model of Idiomarina loihiensis L2TR. It holds 8 reactions and 11 genes.

- FAD + Isobutyryl-CoA ⇌ FADH2 + Methacrylyl-CoA in the cytosol. 2-Methylpropanoyl-CoA:(acceptor) 2,3-oxidoreductase (EC 1.3.99.3), encoded by peg.1020.
- H2O + Methacrylyl-CoA ⇌ (S)-3-Hydroxyisobutyryl-CoA in the cytosol. (S)-3-Hydroxyisobutyryl-CoA hydro-lyase (EC 4.2.1.17), encoded by peg.1815 or peg.61 or peg.949.
- H2O + (S)-3-Hydroxyisobutyryl-CoA → CoA + H+ + 3-Hydroxyisobutyrate in the cytosol. (S)-3-Hydroxyisobutyryl-CoA hydrolase (EC 3.1.2.4), encoded by peg.1019.
- NAD + 3-Hydroxyisobutyrate ⇌ NADH + H+ + 3-Oxo-2-methylpropanoate in the cytosol. 3-Hydroxy-2-methylpropanoate:NAD+ oxidoreductase (EC 1.1.1.31), encoded by peg.1018 or peg.61 or peg.949.
- NAD + CoA + 3-Oxo-2-methylpropanoate ⇌ NADH + CO2 + Propionyl-CoA in the cytosol. 2-Methyl-3-oxopropanoate:NAD+ oxidoreductase (CoA-propanoylating) (EC 1.2.1.27), encoded by peg.1021.
- Dihydrolipoamide + Isobutyryl-CoA ⇌ CoA + S-(2-Methylpropionyl)-dihydrolipoamide in the cytosol. 2-methylpropanoyl-CoA:enzyme N6-(dihydrolipoyl)lysine (EC 2.3.1.168), encoded by peg.1461.
- Lipoamide + 2-Methyl-1-hydroxypropyl-TPP ⇌ TPP + S-(2-Methylpropionyl)-dihydrolipoamide in the cytosol. rxn07431 (EC 1.2.4.4), encoded by (peg.1462 and peg.1463) or peg.218.
- TPP + H+ + 3-Methyl-2-oxobutanoate → CO2 + 2-Methyl-1-hydroxypropyl-TPP in the cytosol. rxn07430 (EC 1.2.4.4), encoded by (peg.1462 and peg.1463) or peg.218.

Genes: peg.1018, peg.61, peg.949, peg.1815, peg.1021, peg.1462, peg.1463, peg.218, peg.1019, peg.1020, peg.1461